One subsystem of EMBL GEMs Fenollaria timonensis GD5, a genome-scale metabolic model of Fenollaria timonensis GD5: 3 reactions and 2 genes.
The model file names no subsystems; reactions are grouped by the subsystem or pathway that their identifiers have in BiGG, VMH, KEGG or MetaCyc, so a group may be only a fragment of its pathway.

- Acetate + ATP <=> Acetyl phosphate + ADP in the cytosol. Acetate kinase (EC 2.7.2.15), encoded by WP_058260544.1.
- Acetyl-CoA + Phosphate <=> Acetyl phosphate + CoA in the cytosol. Phosphotransacetylase (EC 2.3.1.8), encoded by WP_058259312.1.
- H+ [cytosol] + 2 Sodium [cytosol] + Oxaloacetate [cytosol] => CO2 [cytosol] + Pyruvate [cytosol] + 2 Sodium [periplasm]. Oxaloacetate decarboxylase sodium pump, no gene assigned.

Genes: WP_058260544.1, WP_058259312.1

Subsystem: Pyruvate metabolism